13076.0 (lanl/friendlyNets): Glutathione metabolism
Organism: Globicatella sanguinis
3 reactions and 5 genes.
The model file names no subsystems; reactions are grouped by the subsystem or pathway that their identifiers have in BiGG, VMH, KEGG or MetaCyc, so a group may be only a fragment of its pathway.

1. L-cysteinylglycine dipeptidase (rxn00650_c0), EC 3.4.11.1, 3.4.11.2, 3.4.11.23
   H2O + Cys-Gly ⇌ Glycine + L-Cysteine  (cytosol)
   Genes: WP_101813219.1 or WP_180764765.1 or WP_101813317.1

2. Glutathione:hydrogen-peroxide oxidoreductase (rxn00205_c0), EC 1.11.1.9
   2 GSH + H2O2 → Oxidized glutathione + 2 H2O  (cytosol)
   Genes: WP_066125426.1

3. glutathione:NADP+ oxidoreductase (rxn00086_c0), EC 1.6.4.2, 1.8.1.7
   NADP + 2 GSH ⇌ NADPH + H+ + Oxidized glutathione  (cytosol)
   Genes: WP_101812933.1